mergedModel (LewisLabUCSD/celegans_reconciliation): Terpenoid backbone biosynthesis
Organism: Caenorhabditis elegans
39 reactions and 22 genes.

reaction | equation | compartment | EC | gene rule | PMID
Hydroxymethylglutaryl-CoA reductase (NADPH) | 2 H+ + 2 NADPH + Hydroxymethylglutaryl-CoA -> (R)-mevalonate + CoA + 2 NADP+ | cytosol | 1.1.1.34 | hmgr-1 | -
Mevalonate kinase | (R)-mevalonate + ATP -> (R)-5-Phosphomevalonate + 2 H+ + ADP | cytosol | 2.7.1.36 | mvk-1 | -
Phosphomevalonate kinase | (R)-5-Phosphomevalonate + ATP -> (R)-5-Diphosphomevalonate + H+ + ADP | cytosol | 2.7.4.2 | F32D8.13 | -
Diphosphomevalonate decarboxylase | (R)-5-Diphosphomevalonate + ATP -> Isopentenyl diphosphate + CO2 + Phosphate + H+ + ADP | cytosol | 4.1.1.33 | Y48B6A.13 | -
hexaprenyl-diphosphate synthase                        [(2E,6E)-farnesyl-diphosphate specific] | 3 Isopentenyl diphosphate + Farnesyl diphosphate -> 3 Diphosphate + all-trans-hexaprenyl diphosphate | cytosol | - | coq-1 | -
geranylgeranyl-diphosphate synthase | Isopentenyl diphosphate + Farnesyl diphosphate <-> Diphosphate + all-trans-geranyl-geranyl diphosphate | cytosol | 2.5.1.29 | coq-1 | -
Isopentenyl-diphosphate δ-isomerase | Isopentenyl diphosphate <-> Dimethylallyl diphosphate | cytosol | 5.3.3.2 | idi-1 | -
Isopentenyl-diphosphate delta3-delta2-isomerase | Isopentenyl diphosphate <-> Dimethylallyl diphosphate | cytosol | - | idi-1 | -
Dimethylallyl-diphosphate:isopentenyl-diphosphate dimethylallyltranstransferase | Isopentenyl diphosphate + Dimethylallyl diphosphate -> Geranyl diphosphate + Diphosphate | cytosol | - | fdps-1 | -
geranyltranstransferase | Isopentenyl diphosphate + Geranyl diphosphate <-> Diphosphate + Farnesyl diphosphate | cytosol | 2.5.1.10 | fdps-1 | -
di-trans,poly-cis-polyprenyl diphosphate synthase                        [(2E,6E)-farnesyl diphosphate specific] | 13 Isopentenyl diphosphate + Farnesyl diphosphate -> 13 Diphosphate + di-trans, poly-cis-polyprenyl diphosphate (C80) | cytosol | - | T01G1.4 | -
RXN 9970 c | H2O + di-trans, poly-cis-polyprenyl diphosphate (C80) -> di-trans, poly-cis-polyprenol (C80) + Diphosphate | cytosol | - | - | -
RXN 9971 c | di-trans, poly-cis-polyprenol (C80) + H+ + NADPH -> NADP+ + Dolichol | cytosol | - | - | -
dolichol kinase | CTP + Dolichol -> H+ + CDP + Dolichol phosphate | cytosol | - | - | -
geranylgeranyl diphosphate synthase | Isopentenyl diphosphate + Farnesyl diphosphate -> Diphosphate + trans,trans,cis-Geranylgeranyl diphosphate | cytosol | - | coq-1 or fdps-1 | -
geranylgeranyltransferase | Protein-cysteine + trans,trans,cis-Geranylgeranyl diphosphate <-> Diphosphate + S-geranylgeranyl protein | cytosol | - | Y48E1B.3 or (M57.2 and ggtb-1) | -
S-geranylgeranyl demand | S-geranylgeranyl protein -> Protein-cysteine | cytosol | - | NA | -
farnesyl-diphosphate:protein-cysteine farnesyltransferase | Farnesyl diphosphate + Protein-cysteine -> Diphosphate + S-Farnesyl protein | cytosol | - | fntb-1 and fnta-1 | -
S-Farnesyl demand | S-Farnesyl protein -> Protein-cysteine | cytosol | - | NA | -
prenyl protein peptidase; Ste24 endopeptidase (acting on farnesyl moiety) | H2O + S-Farnesyl protein -> Peptide + Protein C-terminal S-farnesyl-L-cysteine | cytosol | - | fce-1 or fce-2 | -
Protein C-terminal S-farnesyl-L-cysteine methyl ester demand | Peptide + Protein C-terminal S-farnesyl-L-cysteine methyl ester -> Protein-cysteine | cytosol | - | NA | -
Protein C-terminal S-geranylgeranyl-L-cysteine methyl ester demand | Peptide + Protein C-terminal S-geranylgeranyl-L-cysteine methyl ester -> Protein-cysteine | cytosol | - | NA | -
Protein C-terminal S-farnesyl-L-cysteine  demand | Peptide + Protein C-terminal S-farnesyl-L-cysteine -> Protein-cysteine | cytosol | - | NA | -
Protein C-terminal S-geranylgeranyl-L-cysteine  demand | Peptide + Protein C-terminal S-geranylgeranyl-L-cysteine -> Protein-cysteine | cytosol | - | NA | -
S-Adenosyl-L-methionine:protein-C-terminal-S-farnesyl-L-cysteine O-methyltransferase | S-Adenosyl-L-methionine + Protein C-terminal S-farnesyl-L-cysteine -> H+ + S-Adenosyl-L-homocysteine + Protein C-terminal S-farnesyl-L-cysteine methyl ester | cytosol | - | icmt-1 or M01E11.1 | -
prenyl protein peptidase; Ste24 endopeptidase (acting on geranyl-geranyl moiety) | H2O + S-geranylgeranyl protein -> Peptide + Protein C-terminal S-geranylgeranyl-L-cysteine | cytosol | - | fce-1 or fce-2 | -
S-Adenosyl-L-methionine:protein-C-terminal-S-geranylgeranyl-L-cysteine O-methyltransferase | S-Adenosyl-L-methionine + Protein C-terminal S-geranylgeranyl-L-cysteine -> H+ + S-Adenosyl-L-homocysteine + Protein C-terminal S-geranylgeranyl-L-cysteine methyl ester | cytosol | - | icmt-1 or M01E11.1 | -
(2E,6E)-farnesyl-diphosphate:isopentenyl-diphosphate cistransferase (adding 10-55 isopentenyl units) | 19 Isopentenyl diphosphate + Farnesyl diphosphate -> 19 Diphosphate + Dehydrodolichol diphosphate, n=18 | cytosol | - | T01G1.4 | -
(2E,6E)-farnesyl-diphosphate:isopentenyl-diphosphate farnesyltranstransferase (adding 7 isopentenyl units) | 6 Isopentenyl diphosphate + Farnesyl diphosphate -> 6 Diphosphate + all-trans-Nonaprenyl diphosphate | cytosol | - | coq-1 | -
Geranyl-diphosphate:isopentenyl-diphosphate geranyltrans-transferase | Isopentenyl diphosphate + Geranyl diphosphate -> Diphosphate + Farnesyl diphosphate | cytosol | - | fdps-1 | -
ATP:(R)-5-diphosphomevalonate carboxy-lyase | (R)-5-Diphosphomevalonate + ATP -> Isopentenyl diphosphate + CO2 + Phosphate + ADP | cytosol | - | Y48B6A.13 | -
ATP:(R)-5-phosphomevalonate phosphotransferase | (R)-5-Phosphomevalonate + ATP -> (R)-5-Diphosphomevalonate + ADP | cytosol | - | F32D8.13 | -
(R)-Mevalonate:NADP+ oxidoreductase (CoA acylating) | 2 H+ + 2 NADPH + Hydroxymethylglutaryl-CoA <-> (R)-mevalonate + CoA + 2 NADP+ | cytosol | - | hmgr-1 | -
ATP:(R)-mevalonate 5-phosphotransferase | (R)-mevalonate + ATP -> (R)-5-Phosphomevalonate + H+ + ADP | cytosol | - | mvk-1 | -
Methylmalonyl-CoA epimerase | (R)-methylmalonyl-CoA <-> (S)-methylmalonyl-CoA | mitochondrion | 5.1.99.1 | mce-1 | -
Propionyl-CoA carboxylase | Bicarbonate + ATP + Propanoyl-CoA -> Phosphate + 2 H+ + ADP + (S)-methylmalonyl-CoA | cytosol | 6.4.1.3 | pccb-1 and pcca-1 | -
Propionyl-CoA carboxylase | Bicarbonate + ATP + Propanoyl-CoA -> Phosphate + 2 H+ + ADP + (S)-methylmalonyl-CoA | mitochondrion | 6.4.1.3 | pccb-1 and pcca-1 | -
di-trans,poly-cis-polyprenyl diphosphate synthase                        [(2E,6E)-farnesyl diphosphate specific] | 13 Isopentenyl diphosphate + Farnesyl diphosphate -> 13 Diphosphate + di-trans, poly-cis-polyprenyl diphosphate (C80) | nucleus | - | T01G1.4 | -
Methylmalonyl-CoA mutase | (R)-methylmalonyl-CoA <-> Succinyl-CoA | mitochondrion | 5.4.99.2 | (mmcm-1) or (mmcm-1) | -

Genes: hmgr-1, mvk-1, coq-1, mce-1, pccb-1, pcca-1, idi-1, F32D8.13, Y48B6A.13, T01G1.4, fdps-1, mmcm-1, NA, icmt-1, M01E11.1, fntb-1, fnta-1, fce-1, fce-2, Y48E1B.3, M57.2, ggtb-1